Phenylalanine, tyrosine and tryptophan biosynthesis in Gardnerella vaginalis
Subsystem of 2702.522 (emmamglass/bacterialvaginosis_interactions), a genome-scale metabolic model of Gardnerella vaginalis. It holds 14 reactions and 13 genes.
The model file names no subsystems; reactions are grouped by the subsystem or pathway that their identifiers have in BiGG, VMH, KEGG or MetaCyc, so a group may be only a fragment of its pathway.
The model names genes by KEGG entries, such as bbay:A4V04_08065. These are probably homologs, not this organism's own genes.

1. L-Arogenate hydro-lyase (decarboxylating) (rxn19253_c), EC 4.2.1.51, 4.2.1.91
   Pretyrosine + H+ => L-Phenylalanine + H2O + CO2  (cytosol)
   Genes: bbay:A4V04_08065 or vbr:A6E01_16510 or gvh:HMPREF9231_0415

2. ANPRT (rxn38274_c), EC 2.4.2.18
   Anthranilate + PRPP => N-5-phosphoribosyl-anthranilate + PPi + H+  (cytosol)
   Genes: daa:AKL17_1428

3. N-(5-Phospho-beta-D-ribosyl)anthranilate ketol-isomerase (rxn02508_c), EC 5.3.1.24
   N-5-phosphoribosyl-anthranilate <=> 1-(2-carboxyphenylamino)-1-deoxyribulose 5-phosphate  (cytosol)

4. 1-(2-Carboxyphenylamino)-1-Deoxy-D-Ribulose-5-Phosphate Carboxy-Lyase(Cyclizing) (rxn02507_c), EC 4.1.1.48
   1-(2-carboxyphenylamino)-1-deoxyribulose 5-phosphate + H+ => Indoleglycerol phosphate + H2O + CO2  (cytosol)

5. Shikimate 5-Dehydrogenase (rxn27110_c), EC 1.1.1.25, 1.1.1.282
   Shikimate + NADP <=> 3-Dehydroshikimate + NADPH + H+  (cytosol)
   Genes: gvg:HMPREF0421_20764 or ptp:RCA23_c30470

6. 3-DEHYDROQUINATE-DEHYDRATASE-RXN (rxn30580_c), EC 4.2.1.10
   5-Dehydroquinate <=> H2O + 3-Dehydroshikimate  (cytosol)
   Genes: gvh:HMPREF9231_0451

7. ATP:shikimate 3-phosphotransferase (rxn38710_c), EC 2.7.1.71
   ATP + Shikimate <=> ADP + H+ + 3-phosphoshikimate  (cytosol)
   Genes: gvg:HMPREF0421_21086

8. 3-Phosphoshikimate 1-Carboxyvinyltransferase (rxn33166_c), EC 2.5.1.19
   3-phosphoshikimate + Phosphoenolpyruvate => 5-O--1-Carboxyvinyl-3-phosphoshikimate + Phosphate  (cytosol)
   Genes: gvh:HMPREF9231_0977

9. Chorismate Synthase (rxn32460_c), EC 4.2.3.5
   5-O--1-Carboxyvinyl-3-phosphoshikimate => Phosphate + Chorismate  (cytosol)
   Genes: gvg:HMPREF0421_21087

10. Chorismate Mutase (rxn33299_c), EC 5.4.99.5
   Chorismate => Prephenate  (cytosol)
   Genes: gvh:HMPREF9231_1339 or gvh:HMPREF9231_0415

11. Prephenate Dehydratase (rxn33346_c), EC 4.2.1.51, 4.2.1.91
   Prephenate + H+ => Phenylpyruvate + H2O + CO2  (cytosol)
   Genes: bbay:A4V04_08065 or vbr:A6E01_16510 or gvh:HMPREF9231_0415

12. Prephenate Dehydrogenase (rxn33078_c), EC 1.3.1.12
   NAD + Prephenate => p-hydroxyphenylpyruvate + NADH + CO2  (cytosol)
   Genes: gvg:HMPREF0421_21121

13. Dahpsyn-Rxn.N (rxn38069_c), EC 2.5.1.54, 4.1.2.15
   H2O + Phosphoenolpyruvate + D-Erythrose4-phosphate => Phosphate + DAHP  (cytosol)
   Genes: gvg:HMPREF0421_20347

14. 3-Dehydroquinate-Synthase-Rxn.D (rxn32559_c), EC 4.2.3.4
   DAHP => 5-Dehydroquinate + Phosphate  (cytosol)
   Genes: gvg:HMPREF0421_21086

Genes: bbay:A4V04_08065, vbr:A6E01_16510, gvh:HMPREF9231_0415, daa:AKL17_1428, gvg:HMPREF0421_21121, gvh:HMPREF9231_1339, gvh:HMPREF9231_0977, gvg:HMPREF0421_21087, gvg:HMPREF0421_20764, ptp:RCA23_c30470, gvg:HMPREF0421_21086, gvg:HMPREF0421_20347, gvh:HMPREF9231_0451